Pathway: Metabolic pathways - Pseudotamlana carrageenivorans (part 7 of 7)
KEGG pathway taj01100
Organism: Pseudotamlana carrageenivorans (Prokaryotes > Bacteria > Bacteroidota > Pseudotamlana)
Genes are placed on KEGG's reference pathway by orthology. The organism may not use every step.

Further reactions:
(S)-4-Hydroxymandelonitrile <=> Dhurrin. Dhurrin + H2O <=> (S)-4-Hydroxymandelonitrile + beta-D-Glucose (R10035, EC 3.2.1.21). Catalysed by beta-glucosidase: C1A40_02200, C1A40_04625, C1A40_04635, C1A40_06570, C1A40_12445, C1A40_12525, C1A40_12840, C1A40_13000, C1A40_17050.
N-Acylsphingosine <=> Glucosylceramide. Glucosylceramide + H2O <=> D-Glucose + N-Acylsphingosine (R01498, EC 3.2.1.45). Catalysed by glucosylceramidase: C1A40_06070, C1A40_06075.
Galactosylceramide <=> Sulfatide. Sulfatide + H2O <=> Galactosylceramide + Sulfate (R04856, EC 3.1.6.1). Catalysed by arylsulfatase: C1A40_03450.
Reduced FMN <=> Dimethylbenzimidazole. Reduced FMN + Oxygen <=> Dimethylbenzimidazole + D-Erythrose 4-phosphate + H2O (R09083, EC 1.13.11.79). Catalysed by 5,6-dimethylbenzimidazole synthase: bluB (C1A40_12050).
L-Ribulose 5-phosphate <=> L-Ribulose. ATP + L-Ribulose <=> ADP + L-Ribulose 5-phosphate (R02439, EC 2.7.1.16). Catalysed by L-ribulokinase: C1A40_16130.
D-Galactaro-1,4-lactone <=> 5-Dehydro-4-deoxy-D-glucarate (R10847, EC 5.5.1.27). Catalysed by D-galactarolactone cycloisomerase: C1A40_08335.
Molybdoenzyme molybdenum cofactor <=> Guanylyl molybdenum cofactor. Molybdoenzyme molybdenum cofactor + GTP <=> Guanylyl molybdenum cofactor + Diphosphate (R11581, EC 2.7.7.77). Catalysed by molybdenum cofactor guanylyltransferase: C1A40_00490.
Molybdoenzyme molybdenum cofactor <=> Cytidylyl molybdenum cofactor. Molybdoenzyme molybdenum cofactor + CTP <=> Cytidylyl molybdenum cofactor + Diphosphate (R11582, EC 2.7.7.76). Catalysed by molybdenum cofactor cytidylyltransferase: C1A40_16695.
5-Oxoproline <=> L-Glutamate. ATP + 5-Oxoproline + 2 H2O <=> ADP + Orthophosphate + L-Glutamate (R00251, EC 3.5.2.9). Catalysed by 5-oxoprolinase (ATP-hydrolysing) subunit A: C1A40_00350.
Propanoate <=> Propanoyl-CoA. ATP + Propanoate + CoA <=> AMP + Diphosphate + Propanoyl-CoA (R00925, EC 6.2.1.1). Catalysed by acetyl-CoA synthetase: acs.
Propanoate <=> Propanoyl phosphate. ATP + Propanoate <=> ADP + Propanoyl phosphate (R01353, EC 2.7.2.1). Catalysed by acetate kinase: C1A40_09755.
D-Tagatose 6-phosphate <=> D-Tagatose 1,6-bisphosphate. D-Tagatose 6-phosphate + ATP <=> D-Tagatose 1,6-bisphosphate + ADP (R03236, EC 2.7.1.11). Catalysed by 6-phosphofructokinase 1: pfkA; ATP-dependent phosphofructokinase / diphosphate-dependent phosphofructokinase: C1A40_05130.
D-Tagatose 6-phosphate <=> D-Tagatose 1,6-bisphosphate. CTP + D-Tagatose 6-phosphate <=> CDP + D-Tagatose 1,6-bisphosphate (R03237, EC 2.7.1.11). Catalysed by 6-phosphofructokinase 1: pfkA.
D-Tagatose 6-phosphate <=> D-Tagatose 1,6-bisphosphate. UTP + D-Tagatose 6-phosphate <=> UDP + D-Tagatose 1,6-bisphosphate (R03238, EC 2.7.1.11). Catalysed by 6-phosphofructokinase 1: pfkA.
D-Tagatose 6-phosphate <=> D-Tagatose 1,6-bisphosphate. ITP + D-Tagatose 6-phosphate <=> IDP + D-Tagatose 1,6-bisphosphate (R03239, EC 2.7.1.11). Catalysed by 6-phosphofructokinase 1: pfkA.
4-Aminobutyraldehyde <=> 4-Aminobutanoate. 4-Aminobutyraldehyde + NADP+ + H2O <=> 4-Aminobutanoate + NADPH + H+ (R01986, EC 1.2.1.3). Catalysed by aldehyde dehydrogenase (NAD+): C1A40_11625.
4-Aminobutyraldehyde <=> 4-Aminobutanoate. 4-Aminobutyraldehyde + NAD+ + H2O <=> 4-Aminobutanoate + NADH + H+ (R02549, EC 1.2.1.3). Catalysed by aldehyde dehydrogenase (NAD+): C1A40_11625.
Putrescine <=> N-Acetylputrescine. Acetyl-CoA + Putrescine <=> CoA + N-Acetylputrescine (R01154, EC 2.3.1.57). Catalysed by diamine N-acetyltransferase: C1A40_00030.
N1-(3-Aminopropyl)agmatine <=> Spermidine. N1-(3-Aminopropyl)agmatine + H2O <=> Spermidine + Urea (R10347, EC 3.5.3.24). Catalysed by N1-aminopropylagmatine ureohydrolase: speB (C1A40_08635).
L-Glutamate 5-semialdehyde <=> L-Glutamate. L-Glutamate 5-semialdehyde + NAD+ + H2O <=> L-Glutamate + NADH + H+ (R00245, EC 1.2.1.88). Catalysed by RHH-type transcriptional regulator, proline utilization regulon repressor / proline dehydrogenase / delta 1-pyrroline-5-carboxylate dehydrogenase: C1A40_09800.
3'-Phosphoadenylyl sulfate <=> Adenylyl sulfate. 3'-Phosphoadenylyl sulfate + H2O <=> Adenylyl sulfate + Orthophosphate (R00508, EC 3.1.3.7). Catalysed by 3'(2'), 5'-bisphosphate nucleotidase: cysQ (C1A40_10390); bifunctional oligoribonuclease and PAP phosphatase NrnA: C1A40_03415.
2-Dehydro-3-deoxy-L-galactonate <=> (4S)-4,6-Dihydroxy-2,5-dioxohexanoate. 2-Dehydro-3-deoxy-L-galactonate + NAD+ <=> (4S)-4,6-Dihydroxy-2,5-dioxohexanoate + NADH + H+ (R11035, EC 1.1.1.389). Catalysed by 2-dehydro-3-deoxy-L-galactonate 5-dehydrogenase: C1A40_12420.
D-Galactose <=> D-Tagatose (R13545, EC 5.3.1.4). Catalysed by L-arabinose isomerase: C1A40_16120.
Arabinan <=> L-Arabinose. Arabinan + H2O <=> Arabinan + L-Arabinose (R01762, EC 3.2.1.55). Catalysed by alpha-L-arabinofuranosidase: C1A40_16165.
Lactose <=> alpha-D-Glucose + D-Galactose. Lactose + H2O <=> alpha-D-Glucose + D-Galactose (R01678, EC 3.2.1.23). Catalysed by beta-galactosidase: C1A40_05145, C1A40_12415, C1A40_12860, C1A40_13050, C1A40_13055, C1A40_13120.
sn-Glycerol 3-phosphate <=> Glycerone phosphate. sn-Glycerol 3-phosphate + NAD+ <=> Glycerone phosphate + NADH + H+ (R00842, EC 1.1.1.94). Catalysed by glycerol-3-phosphate dehydrogenase (NAD(P)+): C1A40_04745.
sn-Glycerol 3-phosphate <=> Glycerone phosphate. sn-Glycerol 3-phosphate + NADP+ <=> Glycerone phosphate + NADPH + H+ (R00844, EC 1.1.1.94). Catalysed by glycerol-3-phosphate dehydrogenase (NAD(P)+): C1A40_04745.
sn-Glycerol 3-phosphate <=> Glycerone phosphate. sn-Glycerol 3-phosphate + FAD <=> Glycerone phosphate + FADH2 (R00848, EC 1.1.5.3). Catalysed by glycerol-3-phosphate dehydrogenase: C1A40_07545.
1,2-Diacyl-sn-glycerol <=> Phosphatidate. ATP + 1,2-Diacyl-sn-glycerol <=> ADP + Phosphatidate (R02240, EC 2.7.1.107). Catalysed by diacylglycerol kinase (ATP): C1A40_17135.
N-Acetyl-D-glucosamine 6-phosphate <=> N-Acetylmuramic acid 6-phosphate. (R)-Lactate + N-Acetyl-D-glucosamine 6-phosphate <=> N-Acetylmuramic acid 6-phosphate + H2O (R08555, EC 4.2.1.126). Catalysed by N-acetylmuramic acid 6-phosphate etherase: murQ (C1A40_17910).
Phytic acid <=> D-myo-Inositol 1,2,4,5,6-pentakisphosphate. Phytic acid + H2O <=> D-myo-Inositol 1,2,4,5,6-pentakisphosphate + Orthophosphate (R03371, EC 3.1.3.8). Catalysed by 3-phytase: C1A40_09045.
Globotriaosylceramide <=> Globoside. H2O + Globoside <=> N-Acetyl-D-galactosamine + Globotriaosylceramide (R05963, EC 3.2.1.52). Catalysed by hexosaminidase: C1A40_14425.
GM3 <=> GM2. GM2 + H2O <=> GM3 + N-Acetyl-D-galactosamine (R06004, EC 3.2.1.52). Catalysed by hexosaminidase: C1A40_14425.
Pectate <=> 4-(4-Deoxy-alpha-D-gluc-4-enuronosyl)-D-galacturonate. Pectate <=> 4-(4-Deoxy-alpha-D-gluc-4-enuronosyl)-D-galacturonate + Pectate (R02361, EC 4.2.2.2). Catalysed by pectate lyase: C1A40_02085.
5-Dehydro-4-deoxy-D-glucuronate <=> (4S)-4,6-Dihydroxy-2,5-dioxohexanoate (R04383, EC 5.3.1.17). Catalysed by 4-deoxy-L-threo-5-hexosulose-uronate ketol-isomerase: C1A40_02175, C1A40_13135.
4-Deoxy-L-threo-hex-4-enopyranuronate <=> 5-Dehydro-4-deoxy-D-glucuronate (R13196, EC 4.2.99.25). Catalysed by unsaturated pyranuronate lyase: C1A40_07350.
D-Glucose 6-phosphate <=> D-Fructose 6-phosphate (R00771, EC 5.3.1.9). Catalysed by glucose-6-phosphate isomerase: C1A40_04235.
Lactosylceramide <=> Glucosylceramide. Lactosylceramide + H2O <=> Glucosylceramide + D-Galactose (R03355, EC 3.2.1.23). Catalysed by beta-galactosidase: C1A40_05145, C1A40_12415, C1A40_12860, C1A40_13050, C1A40_13055, C1A40_13120.
Lactosylceramide sulfate <=> Gangliotriaosylceramide-II3 sulfate. Gangliotriaosylceramide-II3 sulfate + H2O <=> Lactosylceramide sulfate + N-Acetyl-D-galactosamine (R12963, EC 3.2.1.52). Catalysed by hexosaminidase: C1A40_14425.
Glutathione <=> Cys-Gly. Glutathione + H2O <=> Cys-Gly + L-Glutamate (R00494, EC 3.4.19.13). Catalysed by gamma-glutamyltranspeptidase / glutathione hydrolase: ggt (C1A40_15815).
Cys-Gly <=> Glycine + L-Cysteine. Cys-Gly + H2O <=> L-Cysteine + Glycine (R00899, EC 3.4.11.2, 3.4.13.-). Catalysed by aminopeptidase N: C1A40_14700; dipeptidase D: C1A40_01540.
Glutathione <=> (5-L-Glutamyl)-L-amino acid. Glutathione + L-Amino acid <=> Cys-Gly + (5-L-Glutamyl)-L-amino acid (R01262, EC 2.3.2.2). Catalysed by gamma-glutamyltranspeptidase / glutathione hydrolase: ggt.
R-S-Glutathione <=> R-S-Cysteinylglycine. R-S-Glutathione + H2O <=> R-S-Cysteinylglycine + L-Glutamate (R03916, EC 2.3.2.2). Catalysed by gamma-glutamyltranspeptidase / glutathione hydrolase: ggt.
R-S-Cysteinylglycine <=> S-Substituted L-cysteine. R-S-Cysteinylglycine + H2O <=> S-Substituted L-cysteine + Glycine (R04951, EC 3.4.11.2, 3.4.13.-). Catalysed by aminopeptidase N: C1A40_14700; dipeptidase D: C1A40_01540.
L-Fuculose 1-phosphate <=> Glycerone phosphate. L-Fuculose 1-phosphate <=> Glycerone phosphate + (S)-Lactaldehyde (R02262, EC 4.1.2.17). Catalysed by L-fuculose-phosphate aldolase: C1A40_13220.
Nitroalkane <=> Nitrite. Ethylnitronate + Oxygen + Reduced FMN <=> Acetaldehyde + Nitrite + FMN + H2O (R00025, EC 1.13.12.16). Catalysed by nitronate monooxygenase: C1A40_16890.
4-Hydroxy-2-oxoglutarate <=> Glyoxylate. 4-Hydroxy-2-oxoglutarate <=> Pyruvate + Glyoxylate (R00470, EC 4.1.3.42). Catalysed by 2-dehydro-3-deoxyphosphogluconate aldolase / (4S)-4-hydroxy-2-oxoglutarate aldolase: C1A40_05125, C1A40_08370.
L-Asparagine <=> L-Aspartate. L-Asparagine + H2O <=> L-Aspartate + Ammonia (R00485, EC 3.5.1.1). Catalysed by L-asparaginase: C1A40_07960.
ITP <=> IMP. ITP + H2O <=> IMP + Diphosphate (R00720, EC 3.6.1.66). Catalysed by XTP/dITP diphosphohydrolase: C1A40_17675.
ITP <=> IDP. ATP + IDP <=> ADP + ITP (R00722, EC 2.7.4.6). Catalysed by nucleoside-diphosphate kinase: C1A40_03410.
D-Sorbitol <=> D-Fructose. D-Sorbitol + NAD+ <=> D-Fructose + NADH + H+ (R00875, EC 1.1.1.14). Catalysed by L-iditol 2-dehydrogenase: C1A40_12515.
Dolichyl phosphate D-mannose <=> GDP-mannose + Dolichyl phosphate. GDP-mannose + Dolichyl phosphate <=> GDP + Dolichyl phosphate D-mannose (R01009, EC 2.4.1.83). Catalysed by dolichol-phosphate mannosyltransferase: C1A40_09290.
O-Acetyl-L-homoserine <=> L-Homocysteine. O-Acetyl-L-homoserine + Hydrogen sulfide <=> L-Homocysteine + Acetate (R01287, EC 2.5.1.49). Catalysed by O-acetylhomoserine (thiol)-lyase: C1A40_09640.
2-Oxosuccinamate <=> Oxaloacetate. 2-Oxosuccinamate + H2O <=> Oxaloacetate + Ammonia (R00348, EC 3.5.1.3). Catalysed by omega-amidase: C1A40_09240.
Acyl-[acyl-carrier protein] <=> trans-2,3-Dehydroacyl-[acyl-carrier protein]. Acyl-[acyl-carrier protein] + NADP+ <=> trans-2,3-Dehydroacyl-[acyl-carrier protein] + NADPH + H+ (R01404, EC 1.3.1.10). Catalysed by enoyl-[acyl-carrier protein] reductase I: C1A40_17955.
D-Xylose <=> D-Xylulose (R01432, EC 5.3.1.5). Catalysed by xylose isomerase: xylA.
Cob(I)alamin <=> Cobamide coenzyme. ATP + Cob(I)alamin <=> Triphosphate + Cobamide coenzyme (R01492, EC 2.5.1.17). Catalysed by cob(I)alamin adenosyltransferase: C1A40_01575.
Deoxycytidine <=> dCMP. dCMP + H2O <=> Deoxycytidine + Orthophosphate (R01664, EC 3.1.3.5). Catalysed by 5'-nucleotidase: C1A40_18000; 5'/3'-nucleotidase: C1A40_10915.
Deoxycytidine <=> dCMP. ATP + Deoxycytidine <=> ADP + dCMP (R01666, EC 2.7.1.74). Catalysed by deoxyadenosine/deoxycytidine kinase: C1A40_17870.
Pyridoxal <=> Pyridoxamine. Pyridoxamine + H2O + Oxygen <=> Pyridoxal + Ammonia + Hydrogen peroxide (R01710, EC 1.4.3.5). Catalysed by pyridoxamine 5'-phosphate oxidase: pdxH.
Pyridoxal <=> Pyridoxine. Pyridoxine + Oxygen <=> Pyridoxal + Hydrogen peroxide (R01711, EC 1.4.3.5). Catalysed by pyridoxamine 5'-phosphate oxidase: pdxH.
(R)-S-Lactoylglutathione <=> (R)-Lactate. (R)-S-Lactoylglutathione + H2O <=> Glutathione + (R)-Lactate (R01736, EC 3.1.2.6). Catalysed by hydroxyacylglutathione hydrolase: C1A40_11835.
O-Acetyl-L-homoserine <=> L-Homocysteine. O-Acetyl-L-homoserine + Thiosulfate + Thioredoxin + H+ <=> L-Homocysteine + Sulfite + Thioredoxin disulfide + Acetate (R02026). Catalysed by O-acetylhomoserine (thiol)-lyase: C1A40_09640.
Imidazole-4-acetaldehyde <=> Imidazole-4-acetate. Imidazole-4-acetaldehyde + NAD+ + H2O <=> Imidazole-4-acetate + NADH + H+ (R04065, EC 1.2.1.3). Catalysed by aldehyde dehydrogenase (NAD+): C1A40_11625.
(S)-Lactaldehyde <=> (S)-Lactate. (S)-Lactaldehyde + NAD+ + H2O <=> (S)-Lactate + NADH + H+ (R01446, EC 1.2.1.22). Catalysed by lactaldehyde dehydrogenase / glycolaldehyde dehydrogenase: C1A40_12435, C1A40_12530, C1A40_13230.
Nicotinamide-beta-riboside <=> Nicotinamide. Nicotinamide-beta-riboside + Orthophosphate <=> Nicotinamide + alpha-D-Ribose 1-phosphate (R02294, EC 2.4.2.1). Catalysed by purine-nucleoside phosphorylase: C1A40_08730; purine-nucleoside phosphorylase: deoD.
Nicotinamide-beta-riboside <=> Nicotinamide D-ribonucleotide. Nicotinamide D-ribonucleotide + H2O <=> Nicotinamide-beta-riboside + Orthophosphate (R02323, EC 3.1.3.5). Catalysed by 5'-nucleotidase: C1A40_18000; 5'/3'-nucleotidase: C1A40_10915.
Nicotinamide D-ribonucleotide <=> NAD+. ATP + Nicotinamide D-ribonucleotide <=> Diphosphate + NAD+ (R00137, EC 2.7.7.18). Catalysed by nicotinate-nucleotide adenylyltransferase: C1A40_04730.
L-Rhamnose <=> L-Rhamnulose (R02437, EC 5.3.1.14). Catalysed by L-rhamnose isomerase / sugar isomerase: C1A40_13210.
Deoxycytidine <=> Deoxyuridine. Deoxycytidine + H2O <=> Deoxyuridine + Ammonia (R02485, EC 3.5.4.5). Catalysed by cytidine deaminase: cdd.
Deoxyuridine <=> dUMP. ATP + Deoxyuridine <=> ADP + dUMP (R02099, EC 2.7.1.21). Catalysed by thymidine kinase: C1A40_07285.
Deoxyuridine <=> dUMP. dUMP + H2O <=> Deoxyuridine + Orthophosphate (R02102, EC 3.1.3.5). Catalysed by 5'-nucleotidase: C1A40_18000; 5'/3'-nucleotidase: C1A40_10915.
Deoxyuridine <=> Uracil. Deoxyuridine + Orthophosphate <=> Uracil + 2-Deoxy-D-ribose 1-phosphate (R02484, EC 2.4.2.3, 2.4.2.1). Catalysed by uridine phosphorylase: C1A40_15225; purine-nucleoside phosphorylase: C1A40_08730; purine-nucleoside phosphorylase: deoD.
(R)-S-Lactoylglutathione <=> Methylglyoxal. (R)-S-Lactoylglutathione <=> Glutathione + Methylglyoxal (R02530, EC 4.4.1.5). Catalysed by lactoylglutathione lyase: C1A40_14610.
beta-D-Fructose 6-phosphate <=> alpha-D-Glucose 6-phosphate. alpha-D-Glucose 6-phosphate <=> beta-D-Fructose 6-phosphate (R02740, EC 5.3.1.9). Catalysed by glucose-6-phosphate isomerase: C1A40_04235.
2-Deoxy-D-ribose 5-phosphate <=> D-Glyceraldehyde 3-phosphate. 2-Deoxy-D-ribose 5-phosphate <=> D-Glyceraldehyde 3-phosphate + Acetaldehyde (R01066, EC 4.1.2.4). Catalysed by deoxyribose-phosphate aldolase: deoC (C1A40_00315), deoC (C1A40_00320).
3-Oxoacyl-[acyl-carrier protein] <=> (3R)-3-Hydroxyacyl-[acyl-carrier protein]. (3R)-3-Hydroxyacyl-[acyl-carrier protein] + NADP+ <=> 3-Oxoacyl-[acyl-carrier protein] + NADPH + H+ (R02767, EC 1.1.1.100). Catalysed by 3-oxoacyl-[acyl-carrier protein] reductase: C1A40_02565, C1A40_07475, fabG.
(3R)-3-Hydroxyacyl-[acyl-carrier protein] <=> trans-2,3-Dehydroacyl-[acyl-carrier protein]. (3R)-3-Hydroxyacyl-[acyl-carrier protein] <=> trans-2,3-Dehydroacyl-[acyl-carrier protein] + H2O (R10208, EC 4.2.1.59). Catalysed by 3-hydroxyacyl-[acyl-carrier-protein] dehydratase: C1A40_11235; UDP-3-O-[3-hydroxymyristoyl] N-acetylglucosamine deacetylase / 3-hydroxyacyl-[acyl-carrier-protein] dehydratase: C1A40_15670.
UDP-N-acetylmuramoyl-L-alanine <=> UDP-N-acetylmuramoyl-L-alanyl-D-glutamate. ATP + UDP-N-acetylmuramoyl-L-alanine + D-Glutamate <=> ADP + Orthophosphate + UDP-N-acetylmuramoyl-L-alanyl-D-glutamate (R02783, EC 6.3.2.9). Catalysed by UDP-N-acetylmuramoylalanine--D-glutamate ligase: murD (C1A40_10970).
UDP-N-acetylmuramoyl-L-alanyl-gamma-D-glutamyl-L-lysine <=> UDPMurNAc(oyl-L-Ala-D-gamma-Glu-L-Lys-D-Ala-D-Ala). ATP + UDP-N-acetylmuramoyl-L-alanyl-gamma-D-glutamyl-L-lysine + D-Alanyl-D-alanine <=> ADP + Orthophosphate + UDPMurNAc(oyl-L-Ala-D-gamma-Glu-L-Lys-D-Ala-D-Ala) (R04573, EC 6.3.2.10). Catalysed by UDP-N-acetylmuramoyl-tripeptide--D-alanyl-D-alanine ligase: C1A40_04110.
UDPMurNAc(oyl-L-Ala-D-gamma-Glu-L-Lys-D-Ala-D-Ala) <=> MurAc(oyl-L-Ala-D-gamma-Glu-L-Lys-D-Ala-D-Ala)-diphospho-undecaprenol. UDPMurNAc(oyl-L-Ala-D-gamma-Glu-L-Lys-D-Ala-D-Ala) + di-trans,poly-cis-Undecaprenyl phosphate <=> UMP + MurAc(oyl-L-Ala-D-gamma-Glu-L-Lys-D-Ala-D-Ala)-diphospho-undecaprenol (R05629, EC 2.7.8.13). Catalysed by phospho-N-acetylmuramoyl-pentapeptide-transferase: C1A40_10965.
MurAc(oyl-L-Ala-D-gamma-Glu-L-Lys-D-Ala-D-Ala)-diphospho-undecaprenol <=> Undecaprenyl-diphospho-N-acetylmuramoyl-(N-acetylglucosamine)-L-alanyl-gamma-D-glutamyl-L-lysyl-D-alanyl-D-alanine. MurAc(oyl-L-Ala-D-gamma-Glu-L-Lys-D-Ala-D-Ala)-diphospho-undecaprenol + UDP-N-acetyl-alpha-D-glucosamine <=> Undecaprenyl-diphospho-N-acetylmuramoyl-(N-acetylglucosamine)-L-alanyl-gamma-D-glutamyl-L-lysyl-D-alanyl-D-alanine + UDP (R05662, EC 2.4.1.227). Catalysed by UDP-N-acetylglucosamine--N-acetylmuramyl-(pentapeptide) pyrophosphoryl-undecaprenol N-acetylglucosamine transferase: murG.
XTP <=> Xanthosine 5'-phosphate. XTP + H2O <=> Xanthosine 5'-phosphate + Diphosphate (R02720, EC 3.6.1.66). Catalysed by XTP/dITP diphosphohydrolase: C1A40_17675.
Pantetheine <=> Pantetheine 4'-phosphate. ATP + Pantetheine <=> ADP + Pantetheine 4'-phosphate (R02971, EC 2.7.1.33). Catalysed by type III pantothenate kinase: C1A40_03205.
UDP-N-acetylmuramoyl-L-alanine <=> UDP-N-acetylmuramate. ATP + UDP-N-acetylmuramate + L-Alanine <=> ADP + Orthophosphate + UDP-N-acetylmuramoyl-L-alanine (R03193, EC 6.3.2.8). Catalysed by UDP-N-acetylmuramate--alanine ligase: C1A40_10985.
4-Trimethylammoniobutanal <=> 4-Trimethylammoniobutanoate. 4-Trimethylammoniobutanal + NAD+ + H2O <=> 4-Trimethylammoniobutanoate + NADH + H+ (R03283, EC 1.2.1.3). Catalysed by aldehyde dehydrogenase (NAD+): C1A40_11625.
3'-AMP <=> Adenosine. 3'-AMP + H2O <=> Adenosine + Orthophosphate (R01562, EC 3.1.3.6). Catalysed by 5'/3'-nucleotidase: C1A40_10915.
3'-UMP <=> Uridine. 3'-UMP + H2O <=> Uridine + Orthophosphate (R01877, EC 3.1.3.6). Catalysed by 5'/3'-nucleotidase: C1A40_10915.
Carbamate <=> Carbamoyl phosphate. ATP + Carbamate <=> ADP + Carbamoyl phosphate (R01395, EC 6.3.5.5). Catalysed by carbamoyl-phosphate synthase large subunit: C1A40_01245; carbamoyl-phosphate synthase small subunit: C1A40_03675.
D-Allose 6-phosphate <=> D-Allulose 6-phosphate (R09030, EC 5.3.1.6). Catalysed by ribose 5-phosphate isomerase B: C1A40_06615.
L-Selenocysteine <=> L-Alanine + Hydrogen selenide. L-Selenocysteine + Reduced acceptor <=> Hydrogen selenide + L-Alanine + Acceptor (R03599, EC 4.4.1.16). Catalysed by cysteine desulfurase / selenocysteine lyase: C1A40_08840.
Glutaminyl-tRNA <=> L-Glutamine. ATP + L-Glutamine + tRNA(Gln) <=> AMP + Diphosphate + Glutaminyl-tRNA (R03652, EC 6.1.1.18). Catalysed by glutaminyl-tRNA synthetase: C1A40_06545.
Glutaminyl-tRNA <=> L-Glutamyl-tRNA(Gln). Glutaminyl-tRNA + L-Glutamate + Orthophosphate + ADP <=> L-Glutamyl-tRNA(Gln) + L-Glutamine + ATP + H2O (R03905, EC 6.3.5.7). Catalysed by aspartyl-tRNA(Asn)/glutamyl-tRNA(Gln) amidotransferase subunit A: C1A40_03490.
3'-CMP <=> Cytidine. 3'-CMP + H2O <=> Cytidine + Orthophosphate (R02370, EC 3.1.3.6). Catalysed by 5'/3'-nucleotidase: C1A40_10915.
Globoside <=> alpha-D-Galactosyl-(1->4)-beta-D-galactosyl-(1->4)-beta-D-glucosyl-(1<->1)-ceramide. alpha-D-Galactosyl-(1->4)-beta-D-galactosyl-(1->4)-beta-D-glucosyl-(1<->1)-ceramide + N-Acetyl-D-galactosamine <=> Globoside + H2O (R04184, EC 3.2.1.52). Catalysed by hexosaminidase: C1A40_14425.
N-Acetyl-D-galactosaminyl-(N-acetylneuraminyl)-D-galactosyl-D-glucosylceramide <=> GM3. N-Acetyl-D-galactosaminyl-(N-acetylneuraminyl)-D-galactosyl-D-glucosylceramide + H2O <=> GM3 + N-Acetyl-D-galactosamine (R04586, EC 3.2.1.52). Catalysed by hexosaminidase: C1A40_14425.
Phenylpropanoate <=> cis-3-(Carboxy-ethyl)-3,5-cyclo-hexadiene-1,2-diol. Phenylpropanoate + Oxygen + NADH + H+ <=> cis-3-(Carboxy-ethyl)-3,5-cyclo-hexadiene-1,2-diol + NAD+ (R06782, EC 1.14.12.19). Catalysed by 3-phenylpropionate/trans-cinnamate dioxygenase ferredoxin reductase component: C1A40_12580.
5-Hydroxyindoleacetaldehyde <=> 5-Hydroxyindoleacetate. 5-Hydroxyindoleacetaldehyde + NAD+ + H2O <=> 5-Hydroxyindoleacetate + H+ + NADH (R04903, EC 1.2.1.3). Catalysed by aldehyde dehydrogenase (NAD+): C1A40_11625.
Selenohomocysteine <=> L-Selenomethionine. Selenohomocysteine + 5-Methyltetrahydropteroyltri-L-glutamate <=> L-Selenomethionine + Tetrahydropteroyltri-L-glutamate (R09365, EC 2.1.1.13, 2.1.1.14). Catalysed by 5-methyltetrahydrofolate--homocysteine methyltransferase: C1A40_09720, metH; 5-methyltetrahydropteroyltriglutamate--homocysteine methyltransferase: C1A40_12360.
L-Selenomethionine <=> Selenomethionyl-tRNA(Met). ATP + L-Selenomethionine + tRNA(Met) <=> AMP + Diphosphate + Selenomethionyl-tRNA(Met) (R04773, EC 6.1.1.10). Catalysed by methionyl-tRNA synthetase: C1A40_05950.
D-Urobilinogen <=> Bilirubin beta-diglucuronide. Bilirubin beta-diglucuronide + 2 H2O + 3 Reduced acceptor <=> D-Urobilinogen + 2 D-Glucuronate + 3 Acceptor (R04979, EC 3.2.1.31). Catalysed by beta-glucuronidase: C1A40_16100.
GA2 <=> Lactosylceramide. GA2 + H2O <=> Lactosylceramide + N-Acetyl-D-galactosamine (R03492, EC 3.2.1.52). Catalysed by hexosaminidase: C1A40_14425.
Guanosine 3'-phosphate <=> Guanosine. Guanosine 3'-phosphate + H2O <=> Guanosine + Orthophosphate (R02148, EC 3.1.3.6). Catalysed by 5'/3'-nucleotidase: C1A40_10915.
trans-3-Chloroacrylic acid <=> trans-3-Chloroallyl aldehyde. trans-3-Chloroallyl aldehyde + H2O <=> trans-3-Chloroacrylic acid + 2 H+ (R05237, EC 1.2.1.3). Catalysed by aldehyde dehydrogenase (NAD+): C1A40_11625.
cis-3-Chloroacrylic acid <=> cis-3-Chloroallyl aldehyde. cis-3-Chloroallyl aldehyde + H2O <=> cis-3-Chloroacrylic acid + 2 H+ (R05238, EC 1.2.1.3). Catalysed by aldehyde dehydrogenase (NAD+): C1A40_11625.
Chloroacetic acid <=> Chloroacetaldehyde. Chloroacetaldehyde + NAD+ + H2O <=> Chloroacetic acid + NADH + H+ (R05286, EC 1.2.1.3). Catalysed by aldehyde dehydrogenase (NAD+): C1A40_11625.
L-Allothreonine <=> Glycine. L-Allothreonine <=> Glycine + Acetaldehyde (R06171, EC 4.1.2.48). Catalysed by threonine aldolase: C1A40_14900.
Linamarin <=> Acetone cyanohydrin. Linamarin + H2O <=> Acetone cyanohydrin + beta-D-Glucose (R10040, EC 3.2.1.21). Catalysed by beta-glucosidase: C1A40_02200, C1A40_04625, C1A40_04635, C1A40_06570, C1A40_12445, C1A40_12525, C1A40_12840, C1A40_13000, C1A40_17050.
(S)-2-Aminobutanoate <=> 2-Oxobutanoate. (S)-2-Aminobutanoate + 2-Oxoglutarate <=> 2-Oxobutanoate + L-Glutamate (R10991, EC 2.6.1.42). Catalysed by branched-chain amino acid aminotransferase: C1A40_13270, C1A40_16355.
H. pylori KDO2-lipid IVA <=> Stearoyl-KDO2-lipid IVA. Octadecanoyl-[acyl-carrier protein] + H. pylori KDO2-lipid IVA <=> Stearoyl-KDO2-lipid IVA + Acyl-carrier protein (R12193, EC 2.3.1.-). Catalysed by Kdo2-lipid IVA lauroyltransferase/acyltransferase: C1A40_15800.
Daidzin <=> Daidzein. Daidzin + H2O <=> Daidzein + beta-D-Glucose (R13051, EC 3.2.1.21). Catalysed by beta-glucosidase: C1A40_02200, C1A40_04625, C1A40_04635, C1A40_06570, C1A40_12445, C1A40_12525, C1A40_12840, C1A40_13000, C1A40_17050.
Acyl-[acyl-carrier protein] + Malonyl-[acyl-carrier protein] <=> 3-Oxoacyl-[acyl-carrier protein] + CO2 + Acyl-carrier protein (R02768, EC 2.3.1.179, 2.3.1.41). Catalysed by 3-oxoacyl-[acyl-carrier-protein] synthase I: C1A40_07470, C1A40_11195; 3-oxoacyl-[acyl-carrier-protein] synthase II: fabF, C1A40_11210.

Other genes on the map:
C1A40_11675: cytochrome C oxidase subunit III [K00406]
C1A40_11680: CcoQ/FixQ family Cbb3-type cytochrome c oxidase assembly chaperone [K00407]
atpB (C1A40_06205): ATP synthase F0 subunit A [K02108]
atpF (C1A40_06195): ATP synthase F0 subunit B [K02109]
atpE (C1A40_06200): ATP synthase F0 subunit C [K02110]
C1A40_06185: F0F1 ATP synthase subunit alpha [K02111; EC 7.1.2.2, 7.2.2.1]
C1A40_07915: F0F1 ATP synthase subunit beta [K02112; EC 7.1.2.2, 7.2.2.1]
atpH (C1A40_06190): ATP synthase F1 subunit delta [K02113]
C1A40_07920: hypothetical protein [K02114]
atpG (C1A40_06180): ATP synthase F1 subunit gamma [K02115]
C1A40_04975: cytochrome c oxidase subunit I [K02274; EC 7.1.1.9]
C1A40_04980: cytochrome C oxidase subunit II [K02275; EC 7.1.1.9]
C1A40_04905: cytochrome oxidase subunit III [K02276; EC 7.1.1.9]
C1A40_04910: cytochrome oxidase subunit III [K02276; EC 7.1.1.9]
nagB (C1A40_14415): glucosamine-6-phosphate deaminase [K02564; EC 3.5.99.6]
C1A40_10955: penicillin-binding protein [K03587; EC 3.4.16.4]
C1A40_06310: monofunctional biosynthetic peptidoglycan transglycosylase [K03814; EC 2.4.99.28]
C1A40_09410: FAD-dependent oxidoreductase [K03885; EC 1.6.5.9]
C1A40_12340: FAD-dependent oxidoreductase [K03885; EC 1.6.5.9]
C1A40_04155: penicillin-binding protein [K05366; EC 2.4.99.28, 3.4.16.4]
C1A40_07135: penicillin-binding protein [K05366; EC 2.4.99.28, 3.4.16.4]
mrdA (C1A40_09920): penicillin-binding protein 2 [K05515; EC 3.4.16.4]
C1A40_11685: cytochrome C oxidase Cbb3 [K15862; EC 7.1.1.9]

Modules complete in this genome:
Lysine biosynthesis, DAP aminotransferase pathway, aspartate => lysine (M00527)
Valine/isoleucine biosynthesis, pyruvate => valine / 2-oxobutanoate => isoleucine (M00019)
Cysteine biosynthesis, serine => cysteine (M00021)
Tryptophan biosynthesis, chorismate => tryptophan (M00023)
C10-C20 isoprenoid biosynthesis, bacteria (M00364)
Histidine biosynthesis, PRPP => histidine (M00026)
De novo purine biosynthesis, PRPP + glutamine => IMP (M00048)
Adenine ribonucleotide biosynthesis, IMP => ADP,ATP (M00049)
Guanine ribonucleotide biosynthesis, IMP => GDP,GTP (M00050)
Pyrimidine ribonucleotide biosynthesis, UMP => UDP/UTP,CDP/CTP (M00052)
Cytochrome c oxidase, cbb3-type (M00156)
Deoxyribonucleotide biosynthesis, ADP/GDP/CDP/UDP => dATP/dGTP/dCTP/dUTP (M00053)
beta-Oxidation, acyl-CoA synthesis (M00086)
CMP-KDO biosynthesis, ribulose-5P => CMP-KDO (M00063)
Histidine degradation, histidine => N-formiminoglutamate => glutamate (M00045)
Citrate cycle, first carbon oxidation, oxaloacetate => 2-oxoglutarate (M00010)
Citrate cycle, second carbon oxidation, 2-oxoglutarate => oxaloacetate (M00011)
Glycolysis, core module involving three-carbon compounds (M00002)
Gluconeogenesis, oxaloacetate => fructose-6P (M00003)
PRPP biosynthesis, ribose-5P => PRPP (M00005)
NAD biosynthesis, aspartate => quinolinate => NAD (M00115)
Pentose phosphate pathway, non-oxidative phase, fructose-6P => ribose-5P (M00007)
Citrate cycle (TCA cycle, Krebs cycle) (M00009)
Proline biosynthesis, glutamate => proline (M00015)
Threonine biosynthesis, aspartate => homoserine => threonine (M00018)
Coenzyme A biosynthesis, pantothenate => CoA (M00120)
Heme biosynthesis, plants and bacteria, glutamate => heme (M00121)
Biotin biosynthesis, pimeloyl-ACP/CoA => biotin (M00123)
Lycopene biosynthesis, geranylgeranyl-PP => lycopene (M00097)
Assimilatory sulfate reduction, sulfate => H2S (M00176)
Isoleucine biosynthesis, pyruvate => 2-oxobutanoate (M00535)
Cytochrome c oxidase, prokaryotes (M00155)
Glycine cleavage system (M00621)
Galactose degradation, Leloir pathway, galactose => alpha-D-glucose-1P (M00632)
UDP-Gal biosynthesis, Gal => UDP-Gal (M00554)
Dissimilatory nitrate reduction, nitrate => ammonia (M00530)
Isoleucine biosynthesis, threonine => 2-oxobutanoate => isoleucine (M00570)
Galacturonate degradation, bacteria, galacturonate => pyruvate + glyceraldehyde-3P (M00631)
F-type ATPase, prokaryotes and chloroplasts (M00157)
Phosphate acetyltransferase-acetate kinase pathway, acetyl-CoA => acetate (M00579)
Leucine biosynthesis, 2-oxoisovalerate => 2-oxoisocaproate (M00432)
Fatty acid biosynthesis, initiation (M00082)
Fatty acid biosynthesis, elongation (M00083)
CAM (Crassulacean acid metabolism), dark (M00168)
Pyruvate oxidation, pyruvate => acetyl-CoA (M00307)
Phosphatidylethanolamine (PE) biosynthesis, PA => PS => PE (M00093)
dTDP-L-Rha biosynthesis, Glc-1P => dTDP-L-Rha (M00793)
Glycogen biosynthesis, glucose-1P => glycogen/starch (M00854)
Lipoic acid biosynthesis, plants and bacteria, octanoyl-ACP => dihydrolipoyl-E2/H (M00881)
Proline degradation, proline => glutamate (M00970)
GDP-L-Fuc biosynthesis, GDP-Man => GDP-L-Fuc (M01016)
UDP-GalNAcA biosynthesis, UDP-GlcNAc => UDP-GalNAcA (M01036)
GDP-Man biosynthesis, Fru-6P => GDP-Man (M01000)

Related pathways:
Glycolysis / Gluconeogenesis; Citrate cycle (TCA cycle); Pentose phosphate pathway; Pentose and glucuronate interconversions; Fructose and mannose metabolism; Galactose metabolism; Ascorbate and aldarate metabolism; Fatty acid biosynthesis; Fatty acid degradation; Ubiquinone and other terpenoid-quinone biosynthesis; Oxidative phosphorylation; Arginine biosynthesis; Purine metabolism; Pyrimidine metabolism; Alanine, aspartate and glutamate metabolism; Glycine, serine and threonine metabolism; Monobactam biosynthesis; Cysteine and methionine metabolism; Valine, leucine and isoleucine degradation; Valine, leucine and isoleucine biosynthesis; Lysine biosynthesis; Lysine degradation; Penicillin and cephalosporin biosynthesis; Arginine and proline metabolism; Carbapenem biosynthesis; Histidine metabolism; Tyrosine metabolism; Phenylalanine metabolism; Chlorocyclohexane and chlorobenzene degradation; Benzoate degradation; Fluorobenzoate degradation; Tryptophan metabolism; Phenylalanine, tyrosine and tryptophan biosynthesis; Novobiocin biosynthesis; beta-Alanine metabolism; Taurine and hypotaurine metabolism; Selenocompound metabolism; Cyanoamino acid metabolism; D-Amino acid metabolism; Glutathione metabolism; Starch and sucrose metabolism; Other glycan degradation; Amino sugar and nucleotide sugar metabolism; Streptomycin biosynthesis; Polyketide sugar unit biosynthesis; Acarbose and validamycin biosynthesis; Lipopolysaccharide biosynthesis; O-Antigen nucleotide sugar biosynthesis; O-Antigen repeat unit biosynthesis; Exopolysaccharide biosynthesis; Peptidoglycan biosynthesis; Teichoic acid biosynthesis; Glycerolipid metabolism; Inositol phosphate metabolism; Glycerophospholipid metabolism; alpha-Linolenic acid metabolism; Sphingolipid metabolism; Pyruvate metabolism; Toluene degradation; Chloroalkane and chloroalkene degradation; Glyoxylate and dicarboxylate metabolism; Propanoate metabolism; Butanoate metabolism; C5-Branched dibasic acid metabolism; One carbon pool by folate; Methane metabolism; Carbon fixation by Calvin cycle; Other carbon fixation pathways; Thiamine metabolism; Riboflavin metabolism; Vitamin B6 metabolism; Nicotinate and nicotinamide metabolism; Pantothenate and CoA biosynthesis; Biotin metabolism; Lipoic acid metabolism; Folate biosynthesis; Porphyrin metabolism; Terpenoid backbone biosynthesis; Carotenoid biosynthesis; Pinene, camphor and geraniol degradation; Nitrogen metabolism; Sulfur metabolism; Degradation of flavonoids; Biosynthesis of various plant secondary metabolites; Biosynthesis of unsaturated fatty acids
